One subsystem of Lactobacillus plantarum strain LZ227 (Tjmoutinho/Lactobacillus), a genome-scale metabolic model of Lactiplantibacillus plantarum: 3 reactions and 1 gene.
The model file names no subsystems; reactions are grouped by the subsystem or pathway that their identifiers have in BiGG, VMH, KEGG or MetaCyc, so a group may be only a fragment of its pathway.

- 2-Oxoglutarate + L-Isoleucine ⇌ L-Glutamate + 3MOP in the cytosol. L-Isoleucine:2-oxoglutarate aminotransferase (EC 2.6.1.42), encoded by 1590_._266_._peg_._375.
- 2-Oxoglutarate + L-Valine ⇌ L-Glutamate + 3-Methyl-2-oxobutanoate in the cytosol. L-Valine:2-oxoglutarate aminotransferase (EC 2.6.1.42, 2.6.1.6), encoded by 1590_._266_._peg_._375.
- 2-Oxoglutarate + L-Leucine ⇌ L-Glutamate + 4MOP in the cytosol. L-Leucine:2-oxoglutarate aminotransferase (EC 2.6.1.42, 2.6.1.6, 2.6.1.67), encoded by 1590_._266_._peg_._375.

Subsystem: Valine, leucine and isoleucine degradation